Glycerolipid and Glycerophospholipid Metabolism in Bacteria in an organism or community that the file does not name
Subsystem of MEint885Balanced (celawson87/reverseEcology), a genome-scale metabolic model of an organism or community that the file does not name. It holds 26 reactions and 3 genes.

1. isohexadecanoyl-phosphatidate cytidylyltransferase, EC 2.7.7.41
   1,2-diisohexadecanoyl-sn-glycerol 3-phosphate + CTP <-> PPi + CDP-1,2-diisohexadecanoylglycerol  (cytoplasm)
   Genes: kb|g.236093.CDS.696

2. isohexadecanoyl-CDPdiacylglycerol:sn-glycerol-3-phosphate 3-phosphatidyltransferase, EC 2.7.8.5
   CDP-1,2-diisohexadecanoylglycerol + Glycerol-3-phosphate <-> CMP + Diisohexadecanoylphosphatidylglycerophosphate  (cytoplasm)
   Genes: kb|g.236093.CDS.778 or kb|g.236093.CDS.83

3. CDP-diacylglycerol synthetase (n-C18:0), EC 2.7.7.41
   CTP + 1,2-dioctadecanoyl-sn-glycerol 3-phosphate <-> PPi + CDP-1,2-dioctadecanoylglycerol  (cytoplasm)
   Genes: kb|g.236093.CDS.696

4. Phosphatidylglycerol synthase (n-C18:0), EC 2.7.8.5
   Glycerol-3-phosphate + CDP-1,2-dioctadecanoylglycerol <-> CMP + Phosphatidylglycerophosphate dioctadecanoyl  (cytoplasm)
   Genes: kb|g.236093.CDS.778 or kb|g.236093.CDS.83

5. anteisoheptadecanoyl-phosphatidate cytidylyltransferase, EC 2.7.7.41
   1,2-dianteisoheptadecanoyl-sn-glycerol 3-phosphate + CTP <-> PPi + CDP-1,2-dianteisoheptadecanoylglycerol  (cytoplasm)
   Genes: kb|g.236093.CDS.696

6. anteisoheptadecanoyl-CDPdiacylglycerol:sn-glycerol-3-phosphate 3-phosphatidyltransferase, EC 2.7.8.5
   Glycerol-3-phosphate + CDP-1,2-dianteisoheptadecanoylglycerol <-> CMP + Dianteisoheptadecanoylphosphatidylglycerophosphate  (cytoplasm)
   Genes: kb|g.236093.CDS.778 or kb|g.236093.CDS.83

7. CDP-diacylglycerol synthetase (n-C14:1), EC 2.7.7.41
   CTP + 1,2-ditetradec-7-enoyl-sn-glycerol 3-phosphate <-> PPi + CDP-1,2-ditetradec-7-enoylglycerol  (cytoplasm)
   Genes: kb|g.236093.CDS.696

8. Phosphatidylglycerol synthase (n-C14:1), EC 2.7.8.5
   Glycerol-3-phosphate + CDP-1,2-ditetradec-7-enoylglycerol <-> CMP + Phosphatidylglycerophosphate ditetradec-7-enoyl  (cytoplasm)
   Genes: kb|g.236093.CDS.778 or kb|g.236093.CDS.83

9. CDP-diacylglycerol synthetase (n-C16:0), EC 2.7.7.41
   CTP + 1,2-dihexadecanoyl-sn-glycerol 3-phosphate <-> PPi + CDP-1,2-dihexadecanoylglycerol  (cytoplasm)
   Genes: kb|g.236093.CDS.696

10. Phosphatidylglycerol synthase (n-C16:0), EC 2.7.8.5
   Glycerol-3-phosphate + CDP-1,2-dihexadecanoylglycerol <-> CMP + Phosphatidylglycerophosphate dihexadecanoyl  (cytoplasm)
   Genes: kb|g.236093.CDS.778 or kb|g.236093.CDS.83

11. CDP-diacylglycerol synthetase (n-C18:1), EC 2.7.7.41
   CTP + 1,2-dioctadec-11-enoyl-sn-glycerol 3-phosphate <-> PPi + CDP-1,2-dioctadec-11-enoylglycerol  (cytoplasm)
   Genes: kb|g.236093.CDS.696

12. Phosphatidylglycerol synthase (n-C18:1), EC 2.7.8.5
   Glycerol-3-phosphate + CDP-1,2-dioctadec-11-enoylglycerol <-> CMP + Phosphatidylglycerophosphate dioctadec-11-enoyl  (cytoplasm)
   Genes: kb|g.236093.CDS.778 or kb|g.236093.CDS.83

13. isotetradecanoyl-phosphatidate cytidylyltransferase, EC 2.7.7.41
   CTP + 1,2-diisotetradecanoyl-sn-glycerol 3-phosphate <-> PPi + CDP-1,2-diisotetradecanoylglycerol  (cytoplasm)
   Genes: kb|g.236093.CDS.696

14. isotetradecanoyl-CDPdiacylglycerol:sn-glycerol-3-phosphate 3-phosphatidyltransferase, EC 2.7.8.5
   Glycerol-3-phosphate + CDP-1,2-diisotetradecanoylglycerol <-> CMP + Diisotetradecanoylphosphatidylglycerophosphate  (cytoplasm)
   Genes: kb|g.236093.CDS.778 or kb|g.236093.CDS.83

15. CDP-diacylglycerol synthetase (n-C14:0), EC 2.7.7.41
   CTP + 1,2-ditetradecanoyl-sn-glycerol 3-phosphate <-> PPi + CDP-1,2-ditetradecanoylglycerol  (cytoplasm)
   Genes: kb|g.236093.CDS.696

16. Phosphatidylglycerol synthase (n-C14:0), EC 2.7.8.5
   Glycerol-3-phosphate + CDP-1,2-ditetradecanoylglycerol <-> CMP + Phosphatidylglycerophosphate ditetradecanoyl  (cytoplasm)
   Genes: kb|g.236093.CDS.778 or kb|g.236093.CDS.83

17. isopentadecanoyl-phosphatidate cytidylyltransferase, EC 2.7.7.41
   CTP + 1,2-diisopentadecanoyl-sn-glycerol 3-phosphate <-> PPi + CDP-1,2-diisopentadecanoylglycerol  (cytoplasm)
   Genes: kb|g.236093.CDS.696

18. isopentadecanoyl-CDPdiacylglycerol:sn-glycerol-3-phosphate 3-phosphatidyltransferase, EC 2.7.8.5
   Glycerol-3-phosphate + CDP-1,2-diisopentadecanoylglycerol <-> CMP + Diisopentadecanoylphosphatidylglycerophosphate  (cytoplasm)
   Genes: kb|g.236093.CDS.778 or kb|g.236093.CDS.83

19. CDP-diacylglycerol synthetase (n-C12:0), EC 2.7.7.41
   CTP + 1,2-didodecanoyl-sn-glycerol 3-phosphate <-> PPi + CDP-1,2-didodecanoylglycerol  (cytoplasm)
   Genes: kb|g.236093.CDS.696

20. Phosphatidylglycerol synthase (n-C12:0), EC 2.7.8.5
   Glycerol-3-phosphate + CDP-1,2-didodecanoylglycerol <-> CMP + Phosphatidylglycerophosphate didodecanoyl  (cytoplasm)
   Genes: kb|g.236093.CDS.778 or kb|g.236093.CDS.83

21. anteisopentadecanoyl-phosphatidate cytidylyltransferase, EC 2.7.7.41
   CTP + 1,2-dianteisopentadecanoyl-sn-glycerol 3-phosphate <-> PPi + CDP-1,2-dianteisopentadecanoylglycerol  (cytoplasm)
   Genes: kb|g.236093.CDS.696

22. anteisopentadecanoyl-CDPdiacylglycerol:sn-glycerol-3-phosphate 3-phosphatidyltransferase, EC 2.7.8.5
   Glycerol-3-phosphate + CDP-1,2-dianteisopentadecanoylglycerol <-> CMP + Dianteisopentadecanoylphosphatidylglycerophosphate  (cytoplasm)
   Genes: kb|g.236093.CDS.778 or kb|g.236093.CDS.83

23. CDP-diacylglycerol synthetase (n-C16:1), EC 2.7.7.41
   CTP + 1,2-dihexadec-9-enoyl-sn-glycerol 3-phosphate <-> PPi + CDP-1,2-dihexadec-9-enoylglycerol  (cytoplasm)
   Genes: kb|g.236093.CDS.696

24. Phosphatidylglycerol synthase (n-C16:1), EC 2.7.8.5
   Glycerol-3-phosphate + CDP-1,2-dihexadec-9-enoylglycerol <-> CMP + Phosphatidylglycerophosphate dihexadec-9-enoyl  (cytoplasm)
   Genes: kb|g.236093.CDS.778 or kb|g.236093.CDS.83

25. isoheptadecanoyl-phosphatidate cytidylyltransferase, EC 2.7.7.41
   CTP + 1,2-diisoheptadecanoyl-sn-glycerol 3-phosphate <-> PPi + CDP-1,2-diisoheptadecanoylglycerol  (cytoplasm)
   Genes: kb|g.236093.CDS.696

26. isoheptadecanoyl-CDPdiacylglycerol:sn-glycerol-3-phosphate 3-phosphatidyltransferase, EC 2.7.8.5
   CDP-1,2-diisoheptadecanoylglycerol + Glycerol-3-phosphate <-> Diisoheptadecanoylphosphatidylglycerophosphate + CMP  (cytoplasm)
   Genes: kb|g.236093.CDS.778 or kb|g.236093.CDS.83

Genes: kb|g.236093.CDS.696, kb|g.236093.CDS.778, kb|g.236093.CDS.83